Escherichia_coli_MODEL (pavan-kumar-s/community_modelling): Purine metabolism
Organism: Escherichia coli
94 reactions and 77 genes.
The model file names no subsystems; reactions are grouped by the subsystem or pathway that their identifiers have in BiGG, VMH, KEGG or MetaCyc, so a group may be only a fragment of its pathway.

reaction | equation | compartment | EC | gene rule | PMID
ATP:AMP phosphotransferase | ATP + AMP + H+ <-> 2 ADP | cytosol | 2.7.4.3 | Escherichia_coli.CDS.3599 | -
ATP:sulfate adenylyltransferase | ATP + Sulfate <-> PPi + APS | cytosol | 2.7.7.4 | Escherichia_coli.CDS.1315 or Escherichia_coli.CDS.1314 | -
ATP:adenylylsulfate 3'-phosphotransferase | ATP + APS -> ADP + 3-phosphoadenylylsulfate + H+ | cytosol | 2.7.1.25 | Escherichia_coli.CDS.1313 | -
XTP pyrophosphohydrolase | H2O + XTP -> PPi + 2 H+ + XMP | cytosol | 3.6.1.19, 3.6.1.66, 3.6.1.- | Escherichia_coli.CDS.1528 | -
Xanthosine-5'-phosphate:L-glutamine amido-ligase (AMP-forming) | H2O + ATP + L-Glutamine + XMP -> PPi + AMP + L-Glutamate + 3 H+ + GMP | cytosol | 6.3.5.2 | Escherichia_coli.CDS.1099 or Escherichia_coli.CDS.1099 | -
inosine-5'-phosphate:NADP+ oxidoreductase (aminating) | NADPH + 2 H+ + GMP -> NADP + NH3 + IMP | cytosol | 1.6.6.8, 1.7.1.7 | Escherichia_coli.CDS.3244 | -
IMP:L-aspartate ligase (GDP-forming) | GTP + L-Aspartate + IMP -> Phosphate + GDP + 2 H+ + Adenylosuccinate | cytosol | 6.3.4.4 | Escherichia_coli.CDS.2924 | -
N6-(1,2-dicarboxyethyl)AMP AMP-lyase (fumarate-forming) | Adenylosuccinate <-> AMP + Fumarate | cytosol | 4.3.2.2 | Escherichia_coli.CDS.4113 or Escherichia_coli.CDS.4113 | -
1-(5'-Phosphoribosyl)-5-amino-4-(N-succinocarboxamide)-imidazole AMP-lyase | SAICAR <-> H+ + Fumarate + AICAR | cytosol | 4.3.2.2 | Escherichia_coli.CDS.4113 | -
1-(5'-Phosphoribosyl)-5-amino-4-imidazolecarboxamide:pyrophosphate phosphoribosyltransferase | PPi + H+ + AICAR <-> PRPP + 5-Amino-4-imidazolecarboxyamide | cytosol | 2.4.2.7 | Escherichia_coli.CDS.3594 | -
IMP:diphosphate phospho-D-ribosyltransferase | PRPP + HYXN -> PPi + H+ + IMP | cytosol | 2.4.2.8 | Escherichia_coli.CDS.3269 | -
Inosine 5'-monophosphate phosphohydrolase | H2O + IMP -> Phosphate + Inosine | cytosol | 3.1.3.99, 3.1.3.5 | Escherichia_coli.CDS.1307 or (Escherichia_coli.CDS.2610 and Escherichia_coli.CDS.2608 and Escherichia_coli.CDS.2607 and Escherichia_coli.CDS.3605) or (Escherichia_coli.CDS.1093 and Escherichia_coli.CDS.1307 and Escherichia_coli.CDS.2419) | -
inosine:phosphate alpha-D-ribosyltransferase | Phosphate + Inosine <-> HYXN + Ribose 1-phosphate | cytosol | 2.4.2.1, 2.4.2.15 | Escherichia_coli.CDS.3116 or Escherichia_coli.CDS.1015 | -
hypoxanthine:NAD+ oxidoreductase | H2O + NAD + HYXN <-> NADH + H+ + XAN | cytosol | 1.17.1.4 | Escherichia_coli.CDS.1438 or Escherichia_coli.CDS.1440 or Escherichia_coli.CDS.1439 | -
xanthine:NAD+ oxidoreductase | H2O + NAD + XAN -> NADH + H+ + Urate | cytosol | 1.1.1.204, 1.17.1.4 | Escherichia_coli.CDS.1439 and Escherichia_coli.CDS.1440 and Escherichia_coli.CDS.1438 | -
Xanthosine ribohydrolase | H2O + Xanthosine <-> D-Ribose + XAN | cytosol | 3.2.2.8, 3.2.2.1 | Escherichia_coli.CDS.3164 | -
Adenosine ribohydrolase | H2O + Adenosine <-> D-Ribose + Adenine | cytosol | 3.2.2.7, 3.2.2.8, 3.2.2.1 | Escherichia_coli.CDS.768 or Escherichia_coli.CDS.3164 | -
Inosine ribohydrolase | H2O + Inosine <-> D-Ribose + HYXN | cytosol | 3.2.2.8, 3.2.2.1, 3.2.2.2 | Escherichia_coli.CDS.768 or Escherichia_coli.CDS.3164 | -
Guanosine ribohydrolase | H2O + Guanosine <-> D-Ribose + Guanine | cytosol | 3.2.2.8, 3.2.2.1 | Escherichia_coli.CDS.3164 | -
guanosine:phosphate alpha-D-ribosyltransferase | Phosphate + Guanosine <-> Guanine + Ribose 1-phosphate | cytosol | 2.4.2.1, 2.4.2.15 | Escherichia_coli.CDS.3116 or Escherichia_coli.CDS.1015 | -
GMP:diphosphate 5-phospho-alpha-D-ribosyltransferase | PRPP + Guanine -> PPi + H+ + GMP | cytosol | 2.4.2.7, 2.4.2.22, 2.4.2.8 | Escherichia_coli.CDS.3269 or Escherichia_coli.CDS.3404 | -
Guanosine 5'-monophosphate phosphohydrolase | H2O + GMP -> Phosphate + Guanosine | cytosol | 3.1.3.5 | Escherichia_coli.CDS.1307 or (Escherichia_coli.CDS.3605 and Escherichia_coli.CDS.2608 and Escherichia_coli.CDS.2607 and Escherichia_coli.CDS.2610) or (Escherichia_coli.CDS.2419 and Escherichia_coli.CDS.1093 and Escherichia_coli.CDS.1307) | -
ATP:guanosine 5'-phosphotransferase | ATP + Guanosine -> ADP + H+ + GMP | cytosol | 2.7.1.73 | Escherichia_coli.CDS.3602 | -
ATP:GMP phosphotransferase | ATP + H+ + GMP <-> ADP + GDP | cytosol | 2.7.4.8 | Escherichia_coli.CDS.2282 | -
Deoxyguanosine:orthophosphate ribosyltransferase | Phosphate + Deoxyguanosine <-> Guanine + deoxyribose-1-phosphate | cytosol | 2.4.2.1, 2.4.2.4 | Escherichia_coli.CDS.3116 or Escherichia_coli.CDS.1015 | -
Guanine aminohydrolase | H2O + H+ + Guanine -> NH3 + XAN | cytosol | 3.5.4.3 | Escherichia_coli.CDS.1455 | -
XMP:pyrophosphate phosphoribosyltransferase | PRPP + XAN -> PPi + H+ + XMP | cytosol | 2.4.2.22, 2.4.2.8 | Escherichia_coli.CDS.3404 | -
Xanthosine 5'-phosphate phosphohydrolase | H2O + XMP -> Phosphate + Xanthosine | cytosol | 3.1.3.5 | Escherichia_coli.CDS.1307 or (Escherichia_coli.CDS.3605 and Escherichia_coli.CDS.2608 and Escherichia_coli.CDS.2607 and Escherichia_coli.CDS.2610) or (Escherichia_coli.CDS.2419 and Escherichia_coli.CDS.1307 and Escherichia_coli.CDS.1093) | -
Xanthosine:orthophosphate ribosyltransferase | Phosphate + Xanthosine <-> XAN + Ribose 1-phosphate | cytosol | 2.4.2.1, 2.4.2.- | Escherichia_coli.CDS.3116 or Escherichia_coli.CDS.1015 | -
Adenosine:phosphate alpha-D-ribosyltransferase | Phosphate + Adenosine <-> Adenine + Ribose 1-phosphate | cytosol | 2.4.2.1 | Escherichia_coli.CDS.3116 or Escherichia_coli.CDS.1015 | -
Adenine aminohydrolase | H2O + H+ + Adenine -> NH3 + HYXN | cytosol | 3.5.4.2 | Escherichia_coli.CDS.2322 | -
Deoxyinosine:orthophosphate ribosyltransferase | Phosphate + Deoxyinosine <-> HYXN + deoxyribose-1-phosphate | cytosol | 2.4.2.1, 2.4.2.4 | Escherichia_coli.CDS.3116 or Escherichia_coli.CDS.1015 | -
Deoxyadenosine:orthophosphate ribosyltransferase | Phosphate + Deoxyadenosine <-> Adenine + deoxyribose-1-phosphate | cytosol | 2.4.2.1 | Escherichia_coli.CDS.3116 or Escherichia_coli.CDS.1015 | -
AMP phosphoribohydrolase | H2O + AMP <-> ribose-5-phosphate + Adenine | cytosol | 3.2.2.4 | Escherichia_coli.CDS.556 | -
AMP:diphosphate phospho-D-ribosyltransferase | PRPP + Adenine -> PPi + AMP + H+ | cytosol | 2.4.2.7, 2.4.2.8 | Escherichia_coli.CDS.3594 | -
IMP:NAD+ oxidoreductase | H2O + NAD + IMP <-> NADH + H+ + XMP | cytosol | 1.1.1.205 | Escherichia_coli.CDS.1100 | -
ATP:inosine 5'-phosphotransferase | ATP + Inosine -> ADP + H+ + IMP | cytosol | 2.7.1.73 | Escherichia_coli.CDS.3602 | -
IMP 1,2-hydrolase (decyclizing) | H2O + IMP <-> FAICAR | cytosol | 3.5.4.10, 2.1.2.3 | Escherichia_coli.CDS.2672 | -
10-Formyltetrahydrofolate:5'-phosphoribosyl-5-amino-4-imidazolecarboxamide formyltransferase | 10-Formyltetrahydrofolate + AICAR <-> Tetrahydrofolate + FAICAR | cytosol | 2.1.2.3 | Escherichia_coli.CDS.2672 | -
10-Formyltetrahydrofolate:5'-phosphoribosylglycinamide formyltransferase | 10-Formyltetrahydrofolate + GAR <-> H+ + Tetrahydrofolate + N-Formyl-GAR | cytosol | 2.1.2.2 | Escherichia_coli.CDS.1091 | -
5'-Phosphoribosylformylglycinamide:L-glutamine amido-ligase (ADP-forming) | H2O + ATP + L-Glutamine + N-Formyl-GAR -> ADP + Phosphate + L-Glutamate + H+ + 5'-Phosphoribosylformylglycinamidine | cytosol | 6.3.5.3 | Escherichia_coli.CDS.1147 | -
2-(Formamido)-N1-(5-phosphoribosyl)acetamidine cyclo-ligase (ADP-forming) | ATP + 5'-Phosphoribosylformylglycinamidine -> ADP + Phosphate + H+ + AIR | cytosol | 6.3.3.1 | Escherichia_coli.CDS.1090 | -
5-amino-1-(5-phospho-D-ribosyl)imidazole:carbon-dioxide ligase (ADP-forming) | ATP + H2CO3 + AIR -> ADP + Phosphate + H+ + 5-phosphoribosyl-5-carboxyaminoimidazole | cytosol | 6.3.4.18 | Escherichia_coli.CDS.3644 | -
5-carboxyamino-1-(5-phospho-D-ribosyl)imidazole carboxymutase | 5-phosphoribosyl-5-carboxyaminoimidazole <-> 5'-Phosphoribosyl-4-carboxy-5-aminoimidazole | cytosol | 5.4.99.18 | Escherichia_coli.CDS.3645 | -
1-(5-Phosphoribosyl)-5-amino-4-carboxyimidazole:L-aspartate ligase (ADP-forming) | ATP + L-Aspartate + 5'-Phosphoribosyl-4-carboxy-5-aminoimidazole -> ADP + Phosphate + H+ + SAICAR | cytosol | 6.3.2.6 | Escherichia_coli.CDS.1078 | -
5-phosphoribosylamine:diphosphate phospho-alpha-D-ribosyltransferase (glutamate-amidating) | H2O + L-Glutamine + PRPP -> PPi + L-Glutamate + H+ + 5-Phosphoribosylamine | cytosol | 2.4.2.14 | Escherichia_coli.CDS.943 | -
5-Phospho-D-ribosylamine:glycine ligase (ADP-forming) | ATP + Glycine + 5-Phosphoribosylamine -> ADP + Phosphate + H+ + GAR | cytosol | 6.3.4.13 | Escherichia_coli.CDS.2671 | -
2'-Deoxyguanosine 5'-triphosphate:oxydized-thioredoxin 2'-oxidoreductase | GTP + trdrd -> H2O + dGTP + trdox | cytosol | 1.17.4.2 | Escherichia_coli.CDS.2991 | -
dGTP:pyruvate 2-O-phosphotransferase | Pyruvate + dGTP <-> Phosphoenolpyruvate + H+ + dGDP | cytosol | 2.7.1.40 | Escherichia_coli.CDS.419 and Escherichia_coli.CDS.238 | -
dATP:pyruvate 2-O-phosphotransferase | Pyruvate + dATP <-> Phosphoenolpyruvate + H+ + dADP | cytosol | 2.7.1.40 | Escherichia_coli.CDS.419 and Escherichia_coli.CDS.238 | -
ATP:dAMP phosphotransferase | ATP + H+ + dAMP <-> ADP + dADP | cytosol | 2.7.4.3, 2.7.4.11 | Escherichia_coli.CDS.3599 | -
ATP:dADP phosphotransferase | ATP + dADP <-> ADP + dATP | cytosol | 2.7.4.6 | Escherichia_coli.CDS.1113 | -
ATP:(d)GMP phosphotransferase | ATP + H+ + dGMP <-> ADP + dGDP | cytosol | 2.7.4.8, 2.7.4.12 | Escherichia_coli.CDS.2282 | -
ATP:dGDP phosphotransferase | ATP + dGDP <-> ADP + dGTP | cytosol | 2.7.4.6 | Escherichia_coli.CDS.1113 | -
dGTP triphosphohydrolase | H2O + dGTP <-> Deoxyguanosine + Triphosphate | cytosol | 3.1.5.1 | Escherichia_coli.CDS.3305 | -
2'-Deoxyguanosine 5'-triphosphate diphosphohydrolase | H2O + dGTP -> PPi + 2 H+ + dGMP | cytosol | 3.6.1.19, 3.6.1.- | Escherichia_coli.CDS.1342 | -
2'-Deoxyguanosine 5'-monophosphate phosphohydrolase | H2O + dGMP -> Phosphate + Deoxyguanosine | cytosol | 3.1.3.5 | (Escherichia_coli.CDS.1093 and Escherichia_coli.CDS.1307 and Escherichia_coli.CDS.2419) or Escherichia_coli.CDS.1307 or (Escherichia_coli.CDS.3605 and Escherichia_coli.CDS.2608 and Escherichia_coli.CDS.2607 and Escherichia_coli.CDS.2610) | -
ATP:GDP phosphotransferase | ATP + GDP <-> ADP + GTP | cytosol | 2.7.4.6 | Escherichia_coli.CDS.1113 | -
Adenosine 5'-monophosphate phosphohydrolase | H2O + AMP -> Phosphate + Adenosine | cytosol | 3.1.3.5 | Escherichia_coli.CDS.3753 or Escherichia_coli.CDS.2007 or Escherichia_coli.CDS.1307 or (Escherichia_coli.CDS.3605 and Escherichia_coli.CDS.2608 and Escherichia_coli.CDS.2607 and Escherichia_coli.CDS.2610) | -
Adenosine aminohydrolase | H2O + H+ + Adenosine -> NH3 + Inosine | cytosol | 3.5.4.4 | Escherichia_coli.CDS.186 | -
P1,P4-bis(5'-adenosyl)-tetraphosphate nucleotidebisphosphohydrolase | H2O + AppppA -> 2 ADP | cytosol | 3.6.1.41 | Escherichia_coli.CDS.3188 | -
allantoin transport in via proton symport | H+ [extracellular space] + Allantoin [extracellular space] <-> H+ [cytosol] + Allantoin [cytosol] | several | - | Escherichia_coli.CDS.2478 or Escherichia_coli.CDS.3633 | -
GDP phosphohydrolase | H2O + GDP -> Phosphate + 2 H+ + GMP | cytosol | 3.6.1.5, 3.6.1.42, 3.6.1.6 | Escherichia_coli.CDS.2250 | -
ADPribose ribophosphohydrolase | H2O + ADPribose -> AMP + 2 H+ + ribose-5-phosphate | cytosol | 3.6.1.53, 3.6.1.13, 3.6.1.21, 3.6.1.- | Escherichia_coli.CDS.1651 | -
2'-Deoxyadenosine 5'-diphosphate:oxidized-thioredoxin 2'-oxidoreductase | ADP + trdrd -> H2O + dADP + trdox | cytosol | 1.17.4.1 | (Escherichia_coli.CDS.1233 and Escherichia_coli.CDS.1231 and Escherichia_coli.CDS.1232) or Escherichia_coli.CDS.865 or Escherichia_coli.CDS.864 | -
GTP:pyruvate 2-O-phosphotransferase | Pyruvate + GTP -> GDP + Phosphoenolpyruvate + H+ | cytosol | 2.7.1.40 | Escherichia_coli.CDS.419 and Escherichia_coli.CDS.238 | -
ATP:GTP 3'-diphosphotransferase | ATP + GTP -> AMP + 2 H+ + Guanosine 5'-triphosphate,3'-diphosphate | cytosol | 2.7.6.5 | Escherichia_coli.CDS.1345 or Escherichia_coli.CDS.2284 | -
Guanosine 3'-diphosphate 5'-triphosphate 5'-phosphohydrolase | H2O + Guanosine 5'-triphosphate,3'-diphosphate -> Phosphate + H+ + Guanosine 3',5'-bis(diphosphate) | cytosol | 3.6.1.11, 3.6.1.40 | Escherichia_coli.CDS.2419 | -
guanosine-3',5'-bis(diphosphate) 3'-diphosphohydrolase | H2O + Guanosine 3',5'-bis(diphosphate) -> PPi + GDP | cytosol | 3.1.7.2 | Escherichia_coli.CDS.2284 | -
ATP diphosphate-lyase (cyclizing; 3',5'-cyclic-AMP-forming) | ATP -> PPi + H+ + cAMP | cytosol | 4.6.1.1 | Escherichia_coli.CDS.2444 | -
Adenosine 3',5'-phosphate 5'-nucleotidohydrolase | H2O + cAMP <-> AMP + H+ | cytosol | 3.1.4.17, 3.1.4.53 | Escherichia_coli.CDS.1649 | -
2',3'-Cyclic AMP 3'-nucleotidohydrolase | H2O + 2',3'-Cyclic AMP -> H+ + 3'-AMP | cytosol | 3.1.4.16 | Escherichia_coli.CDS.2969 | -
2',3'-Cyclic GMP 3'-nucleotidohydrolase | H2O + 2',3'-Cyclic GMP -> H+ + Gp | cytosol | 3.1.4.16 | Escherichia_coli.CDS.2969 | -
GTP phosphohydrolase (vesicle-releasing) | H2O + GTP -> Phosphate + GDP + H+ | cytosol | 3.6.1.5, 3.6.5.3, 3.6.5.4, 3.6.5.5, 3.6.5.6, 3.6.5.2, 3.6.5.1, 3.6.1.15 | Escherichia_coli.CDS.2911 | -
2'-Deoxyadenosine 5'-monophosphate phosphohydrolase | H2O + dAMP -> Phosphate + Deoxyadenosine | cytosol | 3.1.3.5 | (Escherichia_coli.CDS.2610 and Escherichia_coli.CDS.2608 and Escherichia_coli.CDS.2607 and Escherichia_coli.CDS.3605) or Escherichia_coli.CDS.1307 or (Escherichia_coli.CDS.1093 and Escherichia_coli.CDS.1307 and Escherichia_coli.CDS.2419) | -
Deoxyadenosine aminohydrolase | H2O + H+ + Deoxyadenosine -> NH3 + Deoxyinosine | cytosol | 3.5.4.4 | Escherichia_coli.CDS.186 | -
GTP diphosphohydrolase (diphosphate-forming) | H2O + GTP -> PPi + 2 H+ + GMP | cytosol | 3.6.1.19, 3.6.1.8 | Escherichia_coli.CDS.1342 | -
2'-Deoxyguanosine 5'-diphosphate:oxidized-thioredoxin 2'-oxidoreductase | GDP + trdrd -> H2O + dGDP + trdox | cytosol | 1.17.4.1 | (Escherichia_coli.CDS.1233 and Escherichia_coli.CDS.1231 and Escherichia_coli.CDS.1232) or Escherichia_coli.CDS.2421 or Escherichia_coli.CDS.865 or Escherichia_coli.CDS.864 | -
ATP:carbamate phosphotransferase | ATP + CO2 + NH3 <-> ADP + 2 H+ + Carbamoylphosphate | cytosol | 2.7.2.2 | Escherichia_coli.CDS.3003 and Escherichia_coli.CDS.2480 and Escherichia_coli.CDS.3643 | -
ATP diphosphohydrolase (diphosphate-forming) | H2O + ATP -> PPi + AMP + 2 H+ | cytosol | 3.6.1.8 | Escherichia_coli.CDS.1342 or Escherichia_coli.CDS.3860 | -
5-Hydroxyisourate amidohydrolase | H2O + 5-Hydroxyisourate -> H+ + 5-Hydroxy-2-oxo-4-ureido-2,5-dihydro-1H-imidazole-5-carboxylate | cytosol | 3.5.2.17 | Escherichia_coli.CDS.532 | -
rxn04457 | 5-Hydroxy-2-oxo-4-ureido-2,5-dihydro-1H-imidazole-5-carboxylate -> CO2 + (R)-Allantoin | cytosol | - | - | -
ATP:dIDP phosphotransferase | ATP + dIDP <-> ADP + dITP | cytosol | 2.7.4.6 | Escherichia_coli.CDS.1113 | -
2'-Deoxyinosine-5'-triphosphate pyrophosphohydrolase | H2O + dITP -> PPi + 2 H+ + dIMP | cytosol | 3.6.1.19, 3.6.1.- | Escherichia_coli.CDS.1528 | -
2'-Deoxyadenosine 5'-triphosphate:oxydized-thioredoxin 2'-oxidoreductase | ATP + trdrd -> H2O + dATP + trdox | cytosol | 1.17.4.2 | Escherichia_coli.CDS.2991 | -
(S)(+)-Allantoin amidohydrolase | H2O + (S)-(+)-allantoin -> H+ + Allantoate | cytosol | 3.5.2.5 | Escherichia_coli.CDS.3634 | -
allantoate amidinohydrolase (decarboxylating) | H2O + 2 H+ + Allantoate -> CO2 + NH3 + Ureidoglycine | cytosol | 3.5.3.9 | Escherichia_coli.CDS.3638 | -
Ureidoglycine aminohydrolase | H2O + Ureidoglycine <-> NH3 + Ureidoglycolate | cytosol | 3.5.3.-, 3.5.3.26 | Escherichia_coli.CDS.3638 | -
(S)-Ureidoglycolate:NADP+ oxidoreductase | NADP + Ureidoglycolate <-> NADPH + H+ + Oxalurate | cytosol | 1.1.1.154 | Escherichia_coli.CDS.3639 | -
(S)-Ureidoglycolate:NAD+ oxidoreductase | NAD + Ureidoglycolate <-> NADH + H+ + Oxalurate | cytosol | 1.1.1.154, 1.1.1.350 | Escherichia_coli.CDS.3639 | -
(S)-ureidoglycolate urea-lyase (glyoxylate-forming) | Ureidoglycolate <-> Glyoxalate + Urea | cytosol | 4.3.2.3 | Escherichia_coli.CDS.3628 | -
Inosine 5'-triphosphate pyrophosphohydrolase | H2O + ITP -> PPi + 2 H+ + IMP | cytosol | 3.6.1.19, 3.6.1.8, 3.6.1.- | Escherichia_coli.CDS.1528 | -
ATP:IDP phosphotransferase | ATP + IDP <-> ADP + ITP | cytosol | 2.7.4.6 | Escherichia_coli.CDS.1113 | -
ITP phosphohydrolase | H2O + ITP -> Phosphate + H+ + IDP | cytosol | 3.6.1.-, 3.6.1.5, 3.6.1.15 | Escherichia_coli.CDS.3129 | -